Glycerophospholipid metabolism in Lactiplantibacillus plantarum
Subsystem of Lactobacillus plantarum strain RI-191 (Tjmoutinho/Lactobacillus), a genome-scale metabolic model of Lactiplantibacillus plantarum. It holds 10 reactions and 10 genes.
The model file names no subsystems; reactions are grouped by the subsystem or pathway that their identifiers have in BiGG, VMH, KEGG or MetaCyc, so a group may be only a fragment of its pathway.

1. sn-Glycero-3-phosphocholine glycerophosphohydrolase, EC 3.1.4.2, 3.1.4.46
   H2O + Glycerophosphocholine → H+ + Glycerol-3-phosphate + Choline  (cytosol)
   Genes: 1590_._621_._peg_._2157 or 1590_._621_._peg_._741 or 1590_._621_._peg_._979

2. sn-Glycerol-3-phosphate:oxygen 2-oxidoreductase, EC 1.1.3.21
   O2 + Glycerol-3-phosphate → H2O2 + Glycerone-phosphate  (cytosol)
   Genes: 1590_._621_._peg_._2307

3. sn-Glycerol-3-phosphate:NADP+ 2-oxidoreductase, EC 1.1.1.94
   NADP + Glycerol-3-phosphate ⇌ NADPH + H+ + Glycerone-phosphate  (cytosol)
   Genes: 1590_._621_._peg_._1529 or 1590_._621_._peg_._1529

4. sn-Glycerol-3-phosphate:NAD+ 2-oxidoreductase, EC 1.1.1.8, 1.1.1.94
   NAD + Glycerol-3-phosphate ⇌ NADH + H+ + Glycerone-phosphate  (cytosol)
   Genes: 1590_._621_._peg_._1529 or 1590_._621_._peg_._1529

5. Acyl-CoA:glycerone-phosphate O-acyltransferase, EC 2.3.1.42
   Glycerone-phosphate + Acyl-CoA ⇌ CoA + Acylglycerone phosphate  (cytosol)
   Genes: 1590_._621_._peg_._2481

6. sn-Glycero-3-phosphoethanolamine glycerophosphohydrolase, EC 3.1.4.2, 3.1.4.46
   H2O + Glycerophosphoethanolamine ⇌ H+ + Glycerol-3-phosphate + Aminoethanol  (cytosol)
   Genes: 1590_._621_._peg_._2157 or 1590_._621_._peg_._741 or 1590_._621_._peg_._979

7. CTP:sn-glycerol-3-phosphate cytidylyltransferase, EC 2.7.7.39
   CTP + Glycerol-3-phosphate ⇌ PPi + CDPglycerol  (cytosol)
   Genes: 1590_._621_._peg_._2331

8. ethanolamine ammonia-lyase (acetaldehyde-forming), EC 4.3.1.7
   Aminoethanol ⇌ NH3 + Acetaldehyde  (cytosol)
   Genes: 1590_._621_._peg_._886

9. ATP:choline phosphotransferase, EC 2.7.1.32
   ATP + Choline ⇌ ADP + H+ + Phosphocholine  (cytosol)
   Genes: 1590_._621_._peg_._1878

10. CTP:ethanolamine-phosphate cytidylyltransferase, EC 2.7.7.14
   CTP + Phosphoethanolamine ⇌ PPi + CDPethanolamine  (cytosol)
   Genes: 1590_._621_._peg_._1021